One subsystem of Path2Models BMID000000141348, a genome-scale metabolic model of Stenotrophomonas maltophilia (strain K279a): 10 reactions and 4 genes.
The model assigns no subsystems; reactions are grouped by the KEGG pathway of their KEGG reaction, so a group may be only a fragment of its pathway. Arrows are two-way because the pipeline did not curate directions.

1. 3-methylcrotonyl-CoA:acetyl-CoA C-acyltransferase, EC 2.3.1.16
   CoA + 5-methyl-3-oxo-4-hexenoyl-CoA <-> acetyl-CoA(4-) + 3-methylbut-2-enoyl-CoA  (intracellular)
   Genes: Smlt2051

2. 7-methyl-3-oxo-6-octenoyl-CoA:acetyl-CoA C-acyltransferase, EC 2.3.1.-, 2.3.1.16
   CoA + 7-methyl-3-oxooct-6-enoyl-CoA OK <-> acetyl-CoA(4-) + 5-methylhex-4-enoyl-CoA  (intracellular)
   Genes: Smlt2051

3. 3-hydroxy-5-methylhex-4-enoyl-CoA hydro-lyase, EC 4.2.1.-, 4.2.1.17
   H2O + (2E)-5-methylhexa-2,4-dienoyl-CoA <-> 3-hydroxy-5-methylhex-4-enoyl-CoA  (intracellular)
   Genes: Smlt3556

4. 3-hydroxy-5-methylhex-4-enoyl-CoA:NAD+ oxidoreductase, EC 1.1.1.35
   H(+) + NADH(2-) + 5-methyl-3-oxo-4-hexenoyl-CoA <-> 3-hydroxy-5-methylhex-4-enoyl-CoA + NAD(+)  (intracellular)
   Genes: Smlt3556

5. R08087, EC 1.2.1.-
   H2O + (R)-(+)-citronellal + NAD(+) <-> H(+) + H(+) + NADH(2-) + citronellate  (intracellular)
   Genes: Smlt3879

6. R08096, EC 1.2.1.-
   H2O + (S)-(-)-citronellal + NAD(+) <-> H(+) + H(+) + NADH(2-) + citronellate  (intracellular)
   Genes: Smlt3879

7. alcohol dehydrogenase [NAD(P)+], EC 1.1.1.-
   (R)-(+)-citronellol + NAD(+) <-> H(+) + NADH(2-) + (R)-(+)-citronellal  (intracellular)
   Genes: Smlt3879

8. R08084, EC 1.1.1.183
   H(+) + (R)-(+)-citronellal + NADPH <-> NADP(+) + (R)-(+)-citronellol  (intracellular)
   Genes: Smlt3879

9. alcohol dehydrogenase [NAD(P)+], EC 1.1.1.-
   H(+) + NADH(2-) + (S)-(-)-citronellal <-> NAD(+) + (S)-(-)-citronellol  (intracellular)
   Genes: Smlt3879

10. 3-hydroxy-3-(4-methylpent-3-en-1-yl)glutaryl-CoA acetate-lyase (7-methyl-3-oxooct-6-enoyl-CoA-forming), EC 4.1.3.26, 4.1.3.4
   4 H(+) + acetate + 7-methyl-3-oxooct-6-enoyl-CoA OK <-> 4 H(+) + 3-hydroxy-3-(4-methylpent-3-en-1-yl)glutaryl-CoA(5-)  (intracellular)
   Genes: Smlt2207

Genes: Smlt2051, Smlt3556, Smlt3879, Smlt2207

Subsystem: Geraniol degradation